One subsystem of AGORA2 Leuconostoc citreum KM20, a genome-scale metabolic model of Leuconostoc citreum KM20, version 2.01: 5 reactions and 5 genes.
Reactions are grouped by the subsystem they have in other AGORA2 strains.

- CoA + H+ + Hydroxymethylglutaryl-CoA <-> Acetoacetyl-CoA + Acetyl-CoA + H2O in the cytoplasm. Hydroxymethylglutaryl CoA synthase (EC 2.3.3.10), encoded by LCK_RS04975. MetaNetX MNXR100660.
- ATP + (R)-mevalonate -> (R)-5-phosphonatomevalonate(3-) + ADP + H+ in the cytoplasm. Mevalonate Kinase (ATP) Cytosol, encoded by LCK_RS03350. MetaNetX MNXR3507.
- (R)-5-phosphonatomevalonate(3-) + ATP -> (R)-5-Diphosphomevalonate + ADP in the cytoplasm. Phosphomevalonate Kinase, Cytosol, encoded by LCK_RS03220. MetaNetX MNXR69766.
- (R)-5-Diphosphomevalonate + ATP -> ADP + CO2 + Isopentenyl diphosphate + phosphate in the cytoplasm. Diphosphomevalonate Decarboxylase, Cytosol, encoded by LCK_RS03225. MetaNetX MNXR68753.
- Isopentenyl diphosphate <-> Dimethylallyl diphosphate in the cytoplasm. Isopentenyl-Diphosphate D-Isomerase (EC 5.3.3.2), encoded by LCK_RS03215. Rhea 23287; KEGG R01123; MetaNetX MNXR100796.

Genes: LCK_RS03225, LCK_RS04975, LCK_RS03215, LCK_RS03350, LCK_RS03220

Subsystem: Squalene and cholesterol synthesis